EMBL GEMs Peptoniphilus coxii DNF00729: Transport, Inner Membrane
Organism: Peptoniphilus coxii DNF00729
58 reactions and 17 genes.
The model file names no subsystems; reactions are grouped by the subsystem or pathway that their identifiers have in BiGG, VMH, KEGG or MetaCyc, so a group may be only a fragment of its pathway.

1. 1,2 diacylglycerol transport via flipping (periplasm to cytoplasm, n-C12:0) (12DGR120tipp)
   1,2-Diacyl-sn-glycerol (didodecanoyl, n-C12:0) [periplasm] => 1,2-Diacyl-sn-glycerol (didodecanoyl, n-C12:0) [cytosol]

2. 1,2 diacylglycerol transport via flipping (periplasm to cytoplasm, n-C14:0) (12DGR140tipp)
   1,2-Diacyl-sn-glycerol (ditetradecanoyl, n-C14:0) [periplasm] => 1,2-Diacyl-sn-glycerol (ditetradecanoyl, n-C14:0) [cytosol]

3. 1,2 diacylglycerol transport via flipping (periplasm to cytoplasm, n-C16:0) (12DGR160tipp)
   1,2-Diacyl-sn-glycerol (dihexadecanoyl, n-C16:0) [periplasm] => 1,2-Diacyl-sn-glycerol (dihexadecanoyl, n-C16:0) [cytosol]

4. 1,2 diacylglycerol transport via flipping (periplasm to cytoplasm, n-C16:1) (12DGR161tipp)
   1,2-Diacyl-sn-glycerol (dihexadec-9-enoyl, n-C16:1) [periplasm] => 1,2-Diacyl-sn-glycerol (dihexadec-9-enoyl, n-C16:1) [cytosol]

5. 1,2 diacylglycerol transport via flipping (periplasm to cytoplasm, n-C18:0) (12DGR180tipp)
   1,2-Diacyl-sn-glycerol (dioctadecanoyl, n-C18:0) [periplasm] => 1,2-Diacyl-sn-glycerol (dioctadecanoyl, n-C18:0) [cytosol]

6. 1,2 diacylglycerol transport via flipping (periplasm to cytoplasm, n-C18:1) (12DGR181tipp)
   1,2-Diacyl-sn-glycerol (dioctadec-11-enoyl, n-C18:1) [periplasm] => 1,2-Diacyl-sn-glycerol (dioctadec-11-enoyl, n-C18:1) [cytosol]

7. 2-Acyl-sn-glycero-3-phosphatidate (n-C12:0) transporter via facilitated diffusion (periplasm) (2AGPA120tipp)
   2-dodecanoyl-sn-glycerol 3-phosphate [periplasm] => 2-dodecanoyl-sn-glycerol 3-phosphate [cytosol]

8. 2-Acyl-sn-glycero-3-phosphatidate (n-C14:1) transporter via facilitated diffusion (periplasm) (2AGPA141tipp)
   2-tetradec-7-enoyl-sn-glycerol 3-phosphate [periplasm] => 2-tetradec-7-enoyl-sn-glycerol 3-phosphate [cytosol]

9. 2-Acyl-sn-glycero-3-phosphatidate (n-C18:0) transporter via facilitated diffusion (periplasm) (2AGPA180tipp)
   2-octadecanoyl-sn-glycerol 3-phosphate [periplasm] => 2-octadecanoyl-sn-glycerol 3-phosphate [cytosol]

10. 2-Acyl-sn-glycero-3-phosphoethanolamine (n-C12:0) transporter via facilitated diffusion (periplasm) (2AGPE120tipp)
   2-Acyl-sn-glycero-3-phosphoethanolamine (n-C12:0) [periplasm] => 2-Acyl-sn-glycero-3-phosphoethanolamine (n-C12:0) [cytosol]

11. 2-Acyl-sn-glycero-3-phosphoethanolamine (n-C14:0) transporter via facilitated diffusion (periplasm) (2AGPE140tipp)
   2-Acyl-sn-glycero-3-phosphoethanolamine (n-C14:0) [periplasm] => 2-Acyl-sn-glycero-3-phosphoethanolamine (n-C14:0) [cytosol]

12. 2-Acyl-sn-glycero-3-phosphoethanolamine (n-C16:0) transporter via facilitated diffusion (periplasm) (2AGPE160tipp)
   2-Acyl-sn-glycero-3-phosphoethanolamine (n-C16:0) [periplasm] => 2-Acyl-sn-glycero-3-phosphoethanolamine (n-C16:0) [cytosol]

13. 2-Acyl-sn-glycero-3-phosphoethanolamine (n-C18:1) transporter via facilitated diffusion (periplasm) (2AGPE181tipp)
   2-Acyl-sn-glycero-3-phosphoethanolamine (n-C18:1) [periplasm] => 2-Acyl-sn-glycero-3-phosphoethanolamine (n-C18:1) [cytosol]

14. 2-Acyl-sn-glycero-3-phosphoglycerol (n-C14:0) transporter via facilitated diffusion (periplasm) (2AGPG140tipp)
   2-Acyl-sn-glycero-3-phosphoglycerol (n-C14:0) [periplasm] => 2-Acyl-sn-glycero-3-phosphoglycerol (n-C14:0) [cytosol]

15. 2-Acyl-sn-glycero-3-phosphoglycerol (n-C16:0) transporter via facilitated diffusion (periplasm) (2AGPG160tipp)
   2-Acyl-sn-glycero-3-phosphoglycerol (n-C16:0) [periplasm] => 2-Acyl-sn-glycero-3-phosphoglycerol (n-C16:0) [cytosol]

16. 2-Acyl-sn-glycero-3-phosphoglycerol (n-C18:1) transporter via facilitated diffusion (periplasm) (2AGPG181tipp)
   2-Acyl-sn-glycero-3-phosphoglycerol (n-C18:1) [periplasm] => 2-Acyl-sn-glycero-3-phosphoglycerol (n-C18:1) [cytosol]

17. 3OXOADPt LPAREN pp RPAREN (3OXOADPt_pp)
   H+ [periplasm] + 3-Oxoadipate [periplasm] <=> H+ [cytosol] + 3-Oxoadipate [cytosol]

18. Adenine transport via proton symport (reversible) (periplasm) (ADEt2rpp)
   Adenine [periplasm] + H+ [periplasm] <=> Adenine [cytosol] + H+ [cytosol]
   Genes: WP_068367634.1

19. L-arginine transport via ABC system (periplasm) (ARGabcpp), EC 3.6.3.21
   ATP [cytosol] + H2O [cytosol] + L-Arginine [periplasm] => ADP [cytosol] + L-Arginine [cytosol] + H+ [cytosol] + Phosphate [cytosol]
   Genes: WP_068366361.1 and WP_083508456.1

20. Aspartate transport via proton symport (2 H) (periplasm) (ASPt2_2pp)
   L-Aspartate [periplasm] + 2 H+ [periplasm] => L-Aspartate [cytosol] + 2 H+ [cytosol]
   Genes: WP_068366766.1

21. L-cysteine uptake via ABC system (periplasm) (CYSabcpp), EC 3.6.3.21
   ATP [cytosol] + H2O [cytosol] + L-Cysteine [periplasm] => ADP [cytosol] + L-Cysteine [cytosol] + H+ [cytosol] + Phosphate [cytosol]
   Genes: WP_068366364.1 and WP_068369744.1 and WP_068369750.1

22. M-diaminopimelic acid ABC transport (periplasm) (DAPabcpp)
   ATP [cytosol] + H2O [cytosol] + Meso-2,6-Diaminoheptanedioate [periplasm] => Meso-2,6-Diaminoheptanedioate [cytosol] + ADP [cytosol] + H+ [cytosol] + Phosphate [cytosol]

23. Iron (II) transport via ABC system (GTP) (periplasm) (FE2Gabcpp)
   GTP [cytosol] + H2O [cytosol] + Fe2+ [periplasm] => Fe2+ [cytosol] + GDP [cytosol] + H+ [cytosol] + Phosphate [cytosol]
   Genes: WP_068369794.1

24. Iron (III) transport via ABC system (GTP) (periplasm) (FE3Gabcpp)
   GTP [cytosol] + H2O [cytosol] + Fe3+ [periplasm] => Fe3+ [cytosol] + GDP [cytosol] + H+ [cytosol] + Phosphate [cytosol]
   Genes: WP_068369794.1

25. Fumarate transport via proton symport (2 H) (periplasm) (FUMt2_2pp)
   Fumarate [periplasm] + 2 H+ [periplasm] => Fumarate [cytosol] + 2 H+ [cytosol]
   Genes: WP_068366766.1

26. Glycerol transport via channel (periplasm) (GLYCtpp)
   Glycerol [cytosol] <=> Glycerol [periplasm]
   Genes: none (spontaneous)

27. Reduced glutathione via ABC system (periplasm) (GTHRDabcpp)
   ATP [cytosol] + H2O [cytosol] + Reduced glutathione [periplasm] => ADP [cytosol] + Reduced glutathione [cytosol] + H+ [cytosol] + Phosphate [cytosol]
   Genes: WP_068367165.1 and WP_068367167.1 and WP_068367168.1 and WP_083508482.1

28. H2O transport via diffusion (periplasm) (H2Otpp)
   H2O [periplasm] <=> H2O [cytosol]
   Genes: none (spontaneous)

29. L-histidine transport via ABC system (periplasm) (HISabcpp), EC 3.6.3.21
   ATP [cytosol] + H2O [cytosol] + L-Histidine [periplasm] => ADP [cytosol] + H+ [cytosol] + L-Histidine [cytosol] + Phosphate [cytosol]
   Genes: WP_068366361.1 and WP_083508456.1

30. L-histidine reversible transport via proton symport (periplasm) (HISt2rpp)
   H+ [periplasm] + L-Histidine [periplasm] <=> H+ [cytosol] + L-Histidine [cytosol]

31. L-alanyl-L-glutamate transport in via proton symport (periplasm) (LALALGLUtpp)
   L-alanine-L-glutamate [periplasm] + H+ [periplasm] => L-alanine-L-glutamate [cytosol] + H+ [cytosol]
   Genes: WP_068368337.1

32. Malate transport via proton symport (2 H) (periplasm) (MALt2_2pp)
   2 H+ [periplasm] + L-Malate [periplasm] => 2 H+ [cytosol] + L-Malate [cytosol]
   Genes: WP_068366766.1

33. NMN transport via NMN glycohydrolase (periplasm) (NMNt7pp), EC 3.2.2.14
   H2O [cytosol] + NMN [periplasm] => H+ [cytosol] + Nicotinamide [cytosol] + Alpha-D-Ribose 5-phosphate [cytosol]

34. Phosphatidate transport via ABC system (n-C12:0, periplasm) (PA120abcpp)
   ATP [cytosol] + H2O [cytosol] + 1,2-didodecanoyl-sn-glycerol 3-phosphate [cytosol] => ADP [cytosol] + H+ [cytosol] + Phosphate [cytosol] + 1,2-didodecanoyl-sn-glycerol 3-phosphate [periplasm]
   Genes: WP_068366921.1 or WP_068367092.1

35. Phosphatidate transport via ABC system (n-C14:0, periplasm) (PA140abcpp)
   ATP [cytosol] + H2O [cytosol] + 1,2-ditetradecanoyl-sn-glycerol 3-phosphate [cytosol] => ADP [cytosol] + H+ [cytosol] + Phosphate [cytosol] + 1,2-ditetradecanoyl-sn-glycerol 3-phosphate [periplasm]
   Genes: WP_068366921.1 or WP_068367092.1

36. Phosphatidate transport via ABC system (n-C16:0, periplasm) (PA160abcpp)
   ATP [cytosol] + H2O [cytosol] + 1,2-dihexadecanoyl-sn-glycerol 3-phosphate [cytosol] => ADP [cytosol] + H+ [cytosol] + Phosphate [cytosol] + 1,2-dihexadecanoyl-sn-glycerol 3-phosphate [periplasm]
   Genes: WP_068366921.1 or WP_068367092.1

37. Phosphatidate transport via ABC system (n-C16:1, periplasm) (PA161abcpp)
   ATP [cytosol] + H2O [cytosol] + 1,2-dihexadec-9-enoyl-sn-glycerol 3-phosphate [cytosol] => ADP [cytosol] + H+ [cytosol] + Phosphate [cytosol] + 1,2-dihexadec-9-enoyl-sn-glycerol 3-phosphate [periplasm]
   Genes: WP_068366921.1 or WP_068367092.1

38. Phosphatidate transport via ABC system (n-C18:0, periplasm) (PA180abcpp)
   ATP [cytosol] + H2O [cytosol] + 1,2-dioctadecanoyl-sn-glycerol 3-phosphate [cytosol] => ADP [cytosol] + H+ [cytosol] + Phosphate [cytosol] + 1,2-dioctadecanoyl-sn-glycerol 3-phosphate [periplasm]
   Genes: WP_068366921.1 or WP_068367092.1

39. Phosphatidate transport via ABC system (n-C18:1, periplasm) (PA181abcpp)
   ATP [cytosol] + H2O [cytosol] + 1,2-dioctadec-11-enoyl-sn-glycerol 3-phosphate [cytosol] => ADP [cytosol] + H+ [cytosol] + Phosphate [cytosol] + 1,2-dioctadec-11-enoyl-sn-glycerol 3-phosphate [periplasm]
   Genes: WP_068366921.1 or WP_068367092.1

40. Phosphatidylethanolamine transport via ABC system (n-C12:0, periplasm) (PE120abcpp)
   ATP [cytosol] + H2O [cytosol] + Phosphatidylethanolamine (didodecanoyl, n-C12:0) [cytosol] => ADP [cytosol] + H+ [cytosol] + Phosphate [cytosol] + Phosphatidylethanolamine (didodecanoyl, n-C12:0) [periplasm]
   Genes: WP_068366921.1 or WP_068367092.1

41. Phosphatidylethanolamine transport via ABC system (n-C14:0, periplasm) (PE140abcpp)
   ATP [cytosol] + H2O [cytosol] + Phosphatidylethanolamine (ditetradecanoyl, n-C14:0) [cytosol] => ADP [cytosol] + H+ [cytosol] + Phosphate [cytosol] + Phosphatidylethanolamine (ditetradecanoyl, n-C14:0) [periplasm]
   Genes: WP_068366921.1 or WP_068367092.1

42. Phosphatidylethanolamine transport via ABC system (n-C16:0, periplasm) (PE160abcpp)
   ATP [cytosol] + H2O [cytosol] + Phosphatidylethanolamine (dihexadecanoyl, n-C16:0) [cytosol] => ADP [cytosol] + H+ [cytosol] + Phosphate [cytosol] + Phosphatidylethanolamine (dihexadecanoyl, n-C16:0) [periplasm]
   Genes: WP_068366921.1 or WP_068367092.1

43. Phosphatidylethanolamine transport via ABC system (n-C18:1, periplasm) (PE181abcpp)
   ATP [cytosol] + H2O [cytosol] + Phosphatidylethanolamine (dioctadec-11-enoyl, n-C18:1) [cytosol] => ADP [cytosol] + H+ [cytosol] + Phosphate [cytosol] + Phosphatidylethanolamine (dioctadec-11-enoyl, n-C18:1) [periplasm]
   Genes: WP_068366921.1 or WP_068367092.1

44. Phosphatidylglycerol transport via ABC system (n-C14:0, periplasm) (PG140abcpp)
   ATP [cytosol] + H2O [cytosol] + Phosphatidylglycerol (ditetradecanoyl, n-C14:0) [cytosol] => ADP [cytosol] + H+ [cytosol] + Phosphate [cytosol] + Phosphatidylglycerol (ditetradecanoyl, n-C14:0) [periplasm]
   Genes: WP_068366921.1 or WP_068367092.1

45. Phosphatidylglycerol transport via ABC system (n-C16:0, periplasm) (PG160abcpp)
   ATP [cytosol] + H2O [cytosol] + Phosphatidylglycerol (dihexadecanoyl, n-C16:0) [cytosol] => ADP [cytosol] + H+ [cytosol] + Phosphate [cytosol] + Phosphatidylglycerol (dihexadecanoyl, n-C16:0) [periplasm]
   Genes: WP_068366921.1 or WP_068367092.1

46. Phosphatidylglycerol transport via ABC system (n-C16:1, periplasm) (PG161abcpp)
   ATP [cytosol] + H2O [cytosol] + Phosphatidylglycerol (dihexadec-9-enoyl, n-C16:1) [cytosol] => ADP [cytosol] + H+ [cytosol] + Phosphate [cytosol] + Phosphatidylglycerol (dihexadec-9-enoyl, n-C16:1) [periplasm]
   Genes: WP_068366921.1 or WP_068367092.1

47. Phosphatidylglycerol transport via ABC system (n-C18:0, periplasm) (PG180abcpp)
   ATP [cytosol] + H2O [cytosol] + Phosphatidylglycerol (dioctadecanoyl, n-C18:0) [cytosol] => ADP [cytosol] + H+ [cytosol] + Phosphate [cytosol] + Phosphatidylglycerol (dioctadecanoyl, n-C18:0) [periplasm]
   Genes: WP_068366921.1 or WP_068367092.1

48. Phosphatidylglycerol transport via ABC system (n-C18:1, periplasm) (PG181abcpp)
   ATP [cytosol] + H2O [cytosol] + Phosphatidylglycerol (dioctadec-11-enoyl, n-C18:1) [cytosol] => ADP [cytosol] + H+ [cytosol] + Phosphate [cytosol] + Phosphatidylglycerol (dioctadec-11-enoyl, n-C18:1) [periplasm]
   Genes: WP_068366921.1 or WP_068367092.1

49. Phosphatidylglycerophosphate transport via ABC system (n-C14:1, periplasm) (PGP141abcpp)
   ATP [cytosol] + H2O [cytosol] + Phosphatidylglycerophosphate (ditetradec-7-enoyl, n-C14:1) [cytosol] => ADP [cytosol] + H+ [cytosol] + Phosphate [cytosol] + Phosphatidylglycerophosphate (ditetradec-7-enoyl, n-C14:1) [periplasm]
   Genes: WP_068366921.1 or WP_068367092.1

50. Phosphatidylglycerophosphate transport via ABC system (n-C16:0, periplasm) (PGP160abcpp)
   ATP [cytosol] + H2O [cytosol] + Phosphatidylglycerophosphate (dihexadecanoyl, n-C16:0) [cytosol] => ADP [cytosol] + H+ [cytosol] + Phosphate [cytosol] + Phosphatidylglycerophosphate (dihexadecanoyl, n-C16:0) [periplasm]
   Genes: WP_068366921.1 or WP_068367092.1

51. Phosphatidylglycerophosphate transport via ABC system (n-C16:1, periplasm) (PGP161abcpp)
   ATP [cytosol] + H2O [cytosol] + Phosphatidylglycerophosphate (dihexadec-9-enoyl, n-C16:1) [cytosol] => ADP [cytosol] + H+ [cytosol] + Phosphate [cytosol] + Phosphatidylglycerophosphate (dihexadec-9-enoyl, n-C16:1) [periplasm]
   Genes: WP_068366921.1 or WP_068367092.1

52. Phosphatidylglycerophosphate transport via ABC system (n-C18:0, periplasm) (PGP180abcpp)
   ATP [cytosol] + H2O [cytosol] + Phosphatidylglycerophosphate (dioctadecanoyl, n-C18:0) [cytosol] => ADP [cytosol] + H+ [cytosol] + Phosphate [cytosol] + Phosphatidylglycerophosphate (dioctadecanoyl, n-C18:0) [periplasm]
   Genes: WP_068366921.1 or WP_068367092.1

53. Phosphatidylglycerophosphate transport via ABC system (n-C18:1, periplasm) (PGP181abcpp)
   ATP [cytosol] + H2O [cytosol] + Phosphatidylglycerophosphate (dioctadec-11-enoyl, n-C18:1) [cytosol] => ADP [cytosol] + H+ [cytosol] + Phosphate [cytosol] + Phosphatidylglycerophosphate (dioctadec-11-enoyl, n-C18:1) [periplasm]
   Genes: WP_068366921.1 or WP_068367092.1

54. Protoheme transport via ABC system (periplasm) (PHEMEabcpp), EC 3.6.3.41
   ATP [cytosol] + H2O [cytosol] + Protoheme [cytosol] => ADP [cytosol] + H+ [cytosol] + Phosphate [cytosol] + Protoheme [periplasm]

55. Inorganic diphosphatase (one proton translocation) (periplasm) (PPA_1pp), EC 3.6.1.1
   H2O [cytosol] + Diphosphate [cytosol] => 2 Phosphate [cytosol] + H+ [periplasm]
   Genes: WP_068367182.1

56. D-ribose transport via ABC system (periplasm) (RIBabcpp), EC 3.6.3.17
   ATP [cytosol] + H2O [cytosol] + D-Ribose [periplasm] => ADP [cytosol] + H+ [cytosol] + Phosphate [cytosol] + D-Ribose [cytosol]
   Genes: WP_068367440.1

57. Citrate transport via succinate antiport (periplasm) (CITt7pp)
   Succinate [cytosol] + Citrate [periplasm] => Citrate [cytosol] + Succinate [periplasm]

58. Succinate transport via proton symport (2 H) (periplasm) (SUCCt2_2pp)
   2 H+ [periplasm] + Succinate [periplasm] => 2 H+ [cytosol] + Succinate [cytosol]
   Genes: WP_068366766.1

Genes: WP_068367634.1, WP_068366361.1, WP_083508456.1, WP_068366766.1, WP_068366364.1, WP_068369744.1, WP_068369750.1, WP_068369794.1, WP_068367165.1, WP_068367167.1, WP_068367168.1, WP_083508482.1, WP_068368337.1, WP_068366921.1, WP_068367092.1, WP_068367182.1, WP_068367440.1